One subsystem of SRR9206459.asm1 (Gibbons-Lab/2021_microbiome_course_data), a genome-scale metabolic model of an organism or community that the file does not name: 16 reactions and 15 genes.
The model file names no subsystems; reactions are grouped by the subsystem or pathway that their identifiers have in BiGG, VMH, KEGG or MetaCyc, so a group may be only a fragment of its pathway.

- 2-Amino-4-hydroxy-6-(erythro-1,2,3-trihydroxypropyl)dihydropteridine triphosphate + 3 H2O => Dihydroneopterin + 2 H+ + 3 Phosphate in the cytosol. Alkaline phosphatase  Dihydroneopterin (EC 3.1.3.1), encoded by k141_16_29 or k141_19_8. KEGG R04620; MetaNetX MNXR139295.
- Folate + Nicotinamide adenine dinucleotide phosphate - reduced + H+ => 7,8-Dihydrofolate + Nicotinamide adenine dinucleotide phosphate in the cytosol. Folate reductase (EC 1.5.1.3), encoded by k141_2_133. Rhea 31103, 31104; KEGG R02236; MetaNetX MNXR97400.
- 5-Formiminotetrahydrofolate + 2 H+ => 5,10-Methenyltetrahydrofolate + Ammonium in the cytosol. Formimidoyltransferase cyclodeaminase reversible (EC 4.3.1.4), encoded by k141_55_13. Rhea 22736, 22737; KEGG R02302; MetaNetX MNXR99667.
- H2O + 5,10-Methenyltetrahydrofolate <=> 10-Formyltetrahydrofolate + H+ in the cytosol. Methenyltetrahydrofolate cyclohydrolase (EC 1.5.1.15, 3.5.4.9), encoded by k141_2_13. Rhea 23700, 23701; KEGG R01655; MetaNetX MNXR101748.
- H2O + 5,10-Methenyltetrahydrofolate => 10-Formyltetrahydrofolate + H+ in the cytosol. Methenyltetrahydrofolate cyclohydrolase (EC 1.5.1.15, 3.5.4.9), encoded by k141_2_13. Rhea 23700, 23701; KEGG R01655; MetaNetX MNXR101748.
- 5,10-Methylenetetrahydrofolate + Nicotinamide adenine dinucleotide phosphate <=> 5,10-Methenyltetrahydrofolate + Nicotinamide adenine dinucleotide phosphate - reduced in the cytosol. Methylenetetrahydrofolate dehydrogenase (NADP) (EC 1.5.1.5), encoded by k141_2_13. Rhea 22812, 22813; KEGG R01220; MetaNetX MNXR101749.
- H2O + 5,10-Methenyltetrahydrofolate => 5-Formyltetrahydrofolate + H+ in the cytosol. Tetrahydrofolate aminomethyltransferase (EC 2.1.2.10), encoded by k141_55_58. Rhea 34767, 34768; KEGG R02300; MetaNetX MNXR99614.
- 5-Formyltetrahydrofolate + H+ => H2O + 5,10-Methenyltetrahydrofolate in the cytosol. Aminomethyltransferase (EC 2.1.2.10), encoded by k141_2_208. Rhea 34767, 34768; KEGG R02300; MetaNetX MNXR99614.
- 5-Formyltetrahydrofolate + L-Glutamate => N-Formyl-L-glutamate + 5,6,7,8-Tetrahydrofolate in the cytosol. 5-Formyltetrahydrofolate (EC 2.1.2.5), encoded by k141_55_13. Rhea 23240, 23241; KEGG R03189; MetaNetX MNXR100282.
- ATP + Formate + 5,6,7,8-Tetrahydrofolate => 10-Formyltetrahydrofolate + ADP + Phosphate in the cytosol. Formate-tetrahydrofolate ligase (EC 6.3.4.3), encoded by k141_2_13. Rhea 20221, 20222; KEGG R00943; MetaNetX MNXR99672.
- Glycine + Nicotinamide adenine dinucleotide + 5,6,7,8-Tetrahydrofolate => CO2 + 5,10-Methylenetetrahydrofolate + Nicotinamide adenine dinucleotide - reduced + Ammonium in the cytosol. Glycine Cleavage System (EC 1.4.4.2, 1.8.1.4, 2.1.2.10), encoded by k141_48_211 or (k141_2_208 and k141_47_172 and k141_48_272) or (k141_2_208 and k141_47_172 and k141_48_211 and k141_48_272). Rhea 27758, 27759; KEGG R01221; MetaNetX MNXR100330.
- 5,10-Methylenetetrahydrofolate + Nicotinamide adenine dinucleotide => 5,10-Methenyltetrahydrofolate + Nicotinamide adenine dinucleotide - reduced in the cytosol. Methylenetetrahydrofolate dehydrogenase  NAD (EC 1.5.1.15), encoded by k141_2_13. Rhea 22892, 22893; KEGG R01218; MetaNetX MNXR101750.
- 2 H+ + 5,10-Methylenetetrahydrofolate + Nicotinamide adenine dinucleotide phosphate - reduced => 5-Methyltetrahydrofolate + Nicotinamide adenine dinucleotide phosphate in the cytosol. 5 10 methylenetetrahydrofolatereductase  NADPH (EC 1.5.1.20), encoded by k141_57_48 or k141_57_49. Rhea 19817, 19818; KEGG R01224; MetaNetX MNXR101752.
- Glycolaldehyde + H2O + Nicotinamide adenine dinucleotide => Glycolate + 2 H+ + Nicotinamide adenine dinucleotide - reduced in the cytosol. Glycolaldehyde dehydrogenase (EC 1.2.1.21), no gene assigned. Rhea 20001, 20002; KEGG R01333; MetaNetX MNXR100060.
- 2 Amino 4 hydroxy 6 hydroxymethyl 7 8 dihydropteridine + ATP => 2 Amino 4 hydroxy 6 hydroxymethyl 7 8 dihydropteridine diphosphate + AMP + H+ in the cytosol. 2-amino-4-hydroxy-6-hydroxymethyldihydropteridine diphosphokinase, encoded by k141_50_101 or k141_50_29. MetaNetX MNXR138523.
- 2 Amino 4 hydroxy 6 hydroxymethyl 7 8 dihydropteridine diphosphate + 4-Aminobenzoate => Dihydropteroate + Diphosphate in the cytosol. Dihydropteroate synthase (EC 2.5.1.15), encoded by k141_29_204. MetaNetX MNXR143108.

Genes: k141_16_29, k141_19_8, k141_29_204, k141_2_133, k141_2_208, k141_55_13, k141_2_13, k141_48_211, k141_47_172, k141_48_272, k141_50_101, k141_50_29, k141_57_48, k141_57_49, k141_55_58

Subsystem: Folate Metabolism